GCA_900200035.1 (dienerlab/2026_strain_course): indole-3-acetate biosynthesis IV (bacteria)
Organism: an organism or community that the file does not name
7 reactions and 1 gene.

1. Acetamide amidohydrolase (rxn00231_c0), EC 3.5.1.4
   H2O + Acetamide → NH3 + Acetate  (cytosol)
   Genes: FZTC01000001_1_90

2. 2-phenylacetamide amidohydrolase (rxn01843_c0), EC 3.5.1.4
   H2O + H+ + 2-Phenylacetamide → NH3 + PACT  (cytosol)
   Genes: FZTC01000001_1_90

3. Indole-3-acetamide amidohydrolase (rxn02222_c0), EC 3.5.1.4
   H2O + Indole-3-acetamide → NH3 + Indoleacetate  (cytosol)
   Genes: FZTC01000001_1_90

4. 4-Guanidinobutanamide amidohydrolase (rxn02275_c0), EC 3.5.1.4
   H2O + 4-Guanidinobutanamide → NH3 + 4-Guanidinobutanoate  (cytosol)
   Genes: FZTC01000001_1_90

5. AMID5 (rxn03839_c0), EC 3.5.1.4
   H2O + Acrylamide → NH3 + Acrylate  (cytosol)
   Genes: FZTC01000001_1_90

6. Acylamide aminohydrolase (rxn03869_c0), EC 3.5.1.4
   H2O + Benzamide → NH3 + Benzoate  (cytosol)
   Genes: FZTC01000001_1_90

7. Monocarboxylic acid amide amidohydrolase (rxn06522_c0), EC 3.5.1.4
   H2O + Monocarboxylic acid amide → NH3 + Carboxylic acid  (cytosol)
   Genes: FZTC01000001_1_90